One subsystem of starting_model (opencobra/cobratoolbox), a genome-scale metabolic model of Homo sapiens: 15 reactions and 30 genes.

1. Glyoxylate oxidase
   H2O + NAD+ + Glyoxylate => 2 H+ + NADH + oxalate(2-)  (cytosol)
   Genes: (LDHA) or (UEVLD) or (LDHB and LDHA) or (LDHD) or (LDHAL6B) or (LDHB) or (LDHAL6A) or (LDHC) or (LDHD) or (LDHC)

2. Glycolate dehydrogenase (NADP), EC 1.1.1.79
   H+ + NADPH + Glyoxylate => NADP+ + Glycolate  (cytosol)
   Genes: GRHPR

3. Glycolate dehydrogenase (NADP), mitochondrial, EC 1.1.1.79
   H+ + NADPH + Glyoxylate => NADP+ + Glycolate  (mitochondrion)

4. (S)-2-hydroxy-acid oxidase, EC 1.1.3.15
   O2 + Glycolate => Hydrogen peroxide + Glyoxylate  (peroxisome)
   Genes: (HAO2) or (HAO1) or (HAO2)

5. Glyoxylate oxidase, peroxisomal, EC 1.2.3.5
   O2 + H2O + Glyoxylate => H+ + Hydrogen peroxide + oxalate(2-)  (peroxisome)
   Genes: (HAO1) or (HAO2) or (HAO2)

6. Hydroxypyruvate decarboxylase, EC 4.1.1.40
   H+ + Hydroxypyruvate => CO2 + Glycolaldehyde  (cytosol)

7. D-Fructose 1-phosphate D-glyceraldehyde-3-phosphate-lyase, EC 4.1.2.19
   D-Xylulose 1-phosphate <=> Dihydroxyacetone phosphate + Glycolaldehyde  (cytosol)
   Genes: (ALDOA) or (ALDOB) or (ALDOA) or (ALDOC) or (ALDOA)

8. Glycolaldehyde dehydrogenase, EC 1.2.1.21
   H2O + NAD+ + Glycolaldehyde => 2 H+ + NADH + Glycolate  (cytosol)
   Genes: (ALDH3A1) or (ALDH9A1) or (ALDH1A2) or (ALDH3A2) or (ALDH3B2) or (ALDH1A2) or (ALDH3B1) or (ALDH1A1) or (ALDH1A2) or (ALDH7A1) or (ALDH1A3)

9. Hydroxypyruvate decarboxylase, mitochondria, EC 4.1.1.40
   H+ + Hydroxypyruvate => CO2 + Glycolaldehyde  (mitochondrion)

10. Glycolaldehyde dehydrogenase, mitochondrial, EC 1.2.1.21
   H2O + NAD+ + Glycolaldehyde => 2 H+ + NADH + Glycolate  (mitochondrion)
   Genes: (ALDH6A1) or (ALDH5A1) or (ALDH4A1) or (ALDH18A1) or (ALDH2) or (ALDH5A1) or (ALDH1B1) or (ALDH4A1)

11. Hydroxypyruvate reductase (NADH)
   H+ + NADH + Hydroxypyruvate => NAD+ + (S)-Glycerate  (cytosol)
   Genes: (LDHC) or (LDHD) or (LDHB) or (LDHAL6A) or (LDHB and LDHA) or (LDHAL6B) or (LDHA) or (LDHD) or (LDHC)

12. Hydroxypyruvate reductase (NADPH), EC 1.1.1, 1.1.1.79, 1.1.1.81
   H+ + NADPH + Hydroxypyruvate => NADP+ + D-glycerate  (cytosol)
   Genes: GRHPR

13. Glycerate kinase, EC 2.7.1.165, 2.7.1.31
   ATP(4-) + D-glycerate => H+ + ADP + D-Glycerate 2-phosphate  (cytosol)

14. Ketohexokinase (D-xylulose)
   ATP(4-) + D-xylulose => H+ + ADP + D-Xylulose 1-phosphate  (cytosol)
   Genes: (KHK) or (KHK)

15. Phosphoglycolate phosphatase, EC 3.1.3.18
   H2O + 2-Phosphoglycolate => phosphate + Glycolate  (cytosol)
   Genes: PGP

Genes: ALDOA, ALDOB, ALDOC, ALDH3A1, ALDH9A1, ALDH1A2, ALDH3A2, ALDH3B2, ALDH3B1, ALDH1A1, ALDH7A1, ALDH1A3, ALDH6A1, ALDH5A1, ALDH4A1, ALDH18A1, ALDH2, ALDH1B1, LDHA, UEVLD, LDHB, LDHD, LDHAL6B, LDHAL6A, LDHC, HAO1, HAO2, GRHPR, KHK, PGP

Subsystem: Glyoxylate and Dicarboxylate Metabolism